Alanine and Aspartate Metabolism in Ruminococcus sp. 5_1_39BFAA
Subsystem of MegaModel for ASV00044;seqs=695095;samples=947 from 1 members (ModelSEED/MicrobiomeNotebooks), a genome-scale metabolic model of Ruminococcus sp. 5_1_39BFAA. It holds 8 reactions and 13 genes.
The model file names no subsystems; reactions are grouped by the subsystem or pathway that their identifiers have in BiGG, VMH, KEGG or MetaCyc, so a group may be only a fragment of its pathway.

1. Alanine Racemase (ALAR), EC 5.1.1.1
   L-alanine <-> D-alanine  (cytosol)
   Genes: 457412.4.545.peg

2. D-alanine--D-alanine ligase (EC 6.3.2.4) (ALAALA)
   2 D-alanine + ATP -> D-Alanyl-D-alanine + ADP + proton + hydrogenphosphate  (cytosol)
   Genes: 457412.4.peg.1443 or 457412.4.peg.3168

3. L-Alanine Transaminase (ALATA_L), EC 2.6.1.2
   2-Oxoglutarate + L-alanine <-> L-glutamate + Pyruvate  (cytosol)
   Genes: 457412.4.3433.peg

4. Aspartate Transaminase (ASPTA), EC 2.6.1.1
   2-Oxoglutarate + L-aspartate <-> L-glutamate + Oxaloacetate  (cytosol)
   Genes: 457412.4.2150.peg or 457412.4.392.peg

5. Asparagine Synthase (Glutamine-Hydrolysing) (ASNS1), EC 6.3.5.4
   L-aspartate + ATP + L-glutamine + Water -> L-asparagine + AMP + L-glutamate + proton + Diphosphate  (cytosol)
   Genes: 457412.4.344_11.peg

6. asparagine synthetase (ASNS2), EC 6.3.1.1
   L-aspartate + ATP + Ammonium -> AMP + L-asparagine + proton + Diphosphate  (cytosol)
   Genes: 457412.4.2314.peg

7. L-aspartate oxidase (ASPO1), EC 1.4.3.16
   L-aspartate + Water + O2 -> Hydrogen peroxide + Oxaloacetate + Ammonium  (cytosol)
   Genes: 457412.4.peg.2098 or 457412.4.peg.240

8. L-aspartase (ASPT), EC 4.3.1.1
   L-aspartate -> Fumarate + Ammonium  (cytosol)
   Genes: 457412.4.peg.1833 or 457412.4.peg.2183 or 457412.4.peg.3343

Genes: 457412.4.peg.1443, 457412.4.peg.3168, 457412.4.545.peg, 457412.4.3433.peg, 457412.4.344_11.peg, 457412.4.2314.peg, 457412.4.peg.2098, 457412.4.peg.240, 457412.4.peg.1833, 457412.4.peg.2183, 457412.4.peg.3343, 457412.4.2150.peg, 457412.4.392.peg